L_gasseri (behzadk/ParaGEM): Nucleotides and nucleic acids
Organism: an organism or community that the file does not name
6 reactions and 2 genes.
The model file names no subsystems; reactions are grouped by the subsystem or pathway that their identifiers have in BiGG, VMH, KEGG or MetaCyc, so a group may be only a fragment of its pathway.

1. Deoxycytidine kinase, EC 2.7.1.145, 2.7.1.213, 2.7.1.74
   ATP + Deoxycytidine => ADP + DCMP + H+  (cytosol)
   Genes: ABJ61136_1

2. NAD kinase  GTP, EC 2.7.1.23
   GTP + NAD+ => GDP + H+ + NADP+  (cytosol)
   Genes: ABJ60715_1

3. NAD kinase  dATP, EC 2.7.1.23
   DATP + NAD+ => DADP + H+ + NADP+  (cytosol)
   Genes: ABJ60715_1

4. NAD kinase  dGTP, EC 2.7.1.23
   DGTP + NAD+ => DGDP + H+ + NADP+  (cytosol)
   Genes: ABJ60715_1

5. NAD kinase  dCTP, EC 2.7.1.23
   DCTP + NAD+ => DCDP + H+ + NADP+  (cytosol)
   Genes: ABJ60715_1

6. NAD kinase  dTTP, EC 2.7.1.23
   DTTP + NAD+ => DTDP + H+ + NADP+  (cytosol)
   Genes: ABJ60715_1

Genes: ABJ61136_1, ABJ60715_1